A KEGG organism pathway
Organism: Sphingomonas sp. NIBR02145 (Prokaryotes > Bacteria > Alphaproteobacteria > Sphingomonas)
Projected from a reference pathway through KEGG orthologs, so not all of it need apply to this organism.
Only part of this genome's gene assignments is listed here.

Reaction sequence 1
Step 1: D-Glucose 1-phosphate => dTDP-glucose. dTTP + D-Glucose 1-phosphate <=> Diphosphate + dTDP-glucose (R02328, EC 2.7.7.24). Catalysed by glucose-1-phosphate thymidylyltransferase: rfbA (O3305_22900).
Step 2: dTDP-glucose => dTDP-4-oxo-6-deoxy-D-glucose. dTDP-glucose <=> dTDP-4-oxo-6-deoxy-D-glucose + H2O (R06513, EC 4.2.1.46). Catalysed by dTDP-glucose 4,6-dehydratase: rfbB (O3305_22910).
Step 3: dTDP-4-oxo-6-deoxy-D-glucose <=> dTDP-4-dehydro-beta-L-rhamnose (R06514, EC 5.1.3.13). Catalysed by dTDP-4-dehydrorhamnose 3,5-epimerase: rfbC (O3305_22905).
Step 4: dTDP-4-dehydro-beta-L-rhamnose => dTDP-L-rhamnose. dTDP-L-rhamnose + NADP+ <=> dTDP-4-dehydro-beta-L-rhamnose + NADPH + H+ (R02777, EC 1.1.1.133). Catalysed by dTDP-4-dehydrorhamnose reductase: rfbD (O3305_22915).

Name of this pathway: Polyketide sugar unit biosynthesis - Sphingomonas sp. NIBR02145
KEGG pathway spnb00523
Class: Metabolism > Metabolism of terpenoids and polyketides

Modules complete in this genome
  dTDP-L-Rha biosynthesis, Glc-1P => dTDP-L-Rha (M00793)
